A KEGG organism pathway
Organism: Lysobacter gummosus (Prokaryotes > Bacteria > other Gammaproteobacteria > Lysobacter) (part 2 of 2)
Projected from a reference pathway through KEGG orthologs, so not all of it need apply to this organism.

Further reactions:
Pyruvate <=> Acetyl-CoA. Pyruvate + CoA + NAD+ <=> Acetyl-CoA + CO2 + NADH + H+ (R00209, EC 1.2.1.104). Catalysed by pyruvate dehydrogenase E1 component: aceE (LG3211_0597); dihydrolipoyl dehydrogenase: lpdA (LG3211_0708), lpdA (LG3211_2723); pyruvate dehydrogenase E2 component (dihydrolipoyllysine-residue acetyltransferase): aceF (LG3211_0706).
Pyruvate + Succinate semialdehyde <=> 2,4-Dihydroxyhept-2-enedioate. Succinate semialdehyde + Pyruvate <=> 2,4-Dihydroxyhept-2-enedioate (R01647, EC 4.1.2.52). Catalysed by 4-hydroxy-2-oxoheptanedioate aldolase: LG3211_1314.
Oxaloacetate <=> Phosphoenolpyruvate. GTP + Oxaloacetate <=> GDP + Phosphoenolpyruvate + CO2 (R00431, EC 4.1.1.32). Catalysed by phosphoenolpyruvate carboxykinase (GTP): LG3211_1123.
Oxaloacetate <=> Phosphoenolpyruvate. ITP + Oxaloacetate <=> IDP + Phosphoenolpyruvate + CO2 (R00726, EC 4.1.1.32). Catalysed by phosphoenolpyruvate carboxykinase (GTP): LG3211_1123.
L-Glutamate <=> L-Glutamine. 2 L-Glutamate + NADP+ <=> L-Glutamine + 2-Oxoglutarate + NADPH + H+ (R00114, EC 1.4.1.13). Catalysed by glutamate synthase (NADPH) large chain: LG3211_5216; glutamate synthase (NADPH) small chain: gltD.
L-Glutamate <=> 2-Oxoglutarate. L-Glutamate + NAD+ + H2O <=> 2-Oxoglutarate + Ammonia + NADH + H+ (R00243, EC 1.4.1.2). Catalysed by glutamate dehydrogenase: gdhB (LG3211_2689).
2-Oxoglutarate <=> Succinyl-CoA. 2-Oxoglutarate + CoA + NAD+ <=> Succinyl-CoA + CO2 + NADH + H+ (R08549, EC 1.2.1.105). Catalysed by 2-oxoglutarate dehydrogenase E1 component: sucA (LG3211_2721); dihydrolipoyl dehydrogenase: lpdA; 2-oxoglutarate dehydrogenase E2 component (dihydrolipoamide succinyltransferase): sucB (LG3211_2722).
L-Glutamate <=> L-Glutamyl-tRNA(Glu). tRNA(Glu) + L-Glutamate + ATP <=> L-Glutamyl-tRNA(Glu) + Diphosphate + AMP (R05578, EC 6.1.1.17). Catalysed by glutamyl-tRNA synthetase: gltX (LG3211_1380).
L-Glutamyl-tRNA(Glu) <=> (S)-4-Amino-5-oxopentanoate. L-Glutamyl-tRNA(Glu) + NADPH + H+ <=> (S)-4-Amino-5-oxopentanoate + tRNA(Glu) + NADP+ (R04109, EC 1.2.1.70). Catalysed by glutamyl-tRNA reductase: hemA (LG3211_3793).
(S)-4-Amino-5-oxopentanoate <=> 5-Aminolevulinate. 5-Aminolevulinate <=> (S)-4-Amino-5-oxopentanoate (R02272, EC 5.4.3.8). Catalysed by glutamate-1-semialdehyde 2,1-aminomutase: hemL (LG3211_0920).
5-Aminolevulinate <=> Porphobilinogen. 2 5-Aminolevulinate <=> Porphobilinogen + 2 H2O (R00036, EC 4.2.1.24). Catalysed by porphobilinogen synthase: LG3211_5078.
Porphobilinogen <=> Hydroxymethylbilane. 4 Porphobilinogen + H2O <=> Hydroxymethylbilane + 4 Ammonia (R00084, EC 2.5.1.61). Catalysed by hydroxymethylbilane synthase: hemC (LG3211_4498).
Hydroxymethylbilane <=> Uroporphyrinogen III. Hydroxymethylbilane <=> Uroporphyrinogen III + H2O (R03165, EC 4.2.1.75). Catalysed by uroporphyrinogen-III synthase: LG3211_0336.
Uroporphyrinogen III <=> Precorrin 2. 2 S-Adenosyl-L-methionine + Uroporphyrinogen III <=> 2 S-Adenosyl-L-homocysteine + Precorrin 2 (R03194, EC 2.1.1.107). Catalysed by uroporphyrin-III C-methyltransferase / precorrin-2 dehydrogenase / sirohydrochlorin ferrochelatase: cysG (LG3211_1274); uroporphyrin-III C-methyltransferase: cobA (LG3211_2493); uroporphyrin-III C-methyltransferase: LG3211_0335.
Precorrin 2 <=> Sirohydrochlorin. Precorrin 2 + NAD+ <=> Sirohydrochlorin + NADH + H+ (R03947, EC 1.3.1.76). Catalysed by uroporphyrin-III C-methyltransferase / precorrin-2 dehydrogenase / sirohydrochlorin ferrochelatase: cysG.
Isocitrate <=> Glyoxylate. Isocitrate <=> Succinate + Glyoxylate (R00479, EC 4.1.3.1). Catalysed by isocitrate/methylisocitrate lyase: aceA.
Isocitrate <=> 2-Oxoglutarate. Isocitrate + NAD+ <=> 2-Oxoglutarate + CO2 + NADH + H+ (R00709, EC 1.1.1.41). Catalysed by isocitrate dehydrogenase (NAD+): LG3211_1687.
3-Phospho-D-glycerate <=> 3-Phosphonooxypyruvate. 3-Phospho-D-glycerate + NAD+ <=> 3-Phosphonooxypyruvate + NADH + H+ (R01513, EC 1.1.1.95). Catalysed by D-3-phosphoglycerate dehydrogenase / 2-oxoglutarate reductase: serA (LG3211_1369), serA (LG3211_2605).
D-Fructose 6-phosphate <=> D-Fructose 1,6-bisphosphate. Diphosphate + D-Fructose 6-phosphate <=> Orthophosphate + D-Fructose 1,6-bisphosphate (R00764, EC 2.7.1.90). Catalysed by ATP-dependent phosphofructokinase / diphosphate-dependent phosphofructokinase: LG3211_0908.
D-Ribose 5-phosphate <=> 5-Phospho-alpha-D-ribose 1-diphosphate. ATP + D-Ribose 5-phosphate <=> AMP + 5-Phospho-alpha-D-ribose 1-diphosphate (R01049, EC 2.7.6.1). Catalysed by ribose-phosphate pyrophosphokinase: prs (LG3211_3787).
Hydrogen sulfide + O-Acetyl-L-serine <=> Acetate + L-Cysteine. O-Acetyl-L-serine + Hydrogen sulfide <=> L-Cysteine + Acetate (R00897, EC 2.5.1.47). Catalysed by cysteine synthase: cysK (LG3211_1025), cysK (LG3211_1273).
L-Serine <=> 5,10-Methylenetetrahydromethanopterin. L-Serine + 5,6,7,8-Tetrahydromethanopterin <=> 5,10-Methylenetetrahydromethanopterin + Glycine + H2O (R09099, EC 2.1.2.1). Catalysed by glycine hydroxymethyltransferase: LG3211_4103.
2-Phospho-D-glycerate <=> 3-Phospho-D-glycerate (R01518, EC 5.4.2.12). Catalysed by 2,3-bisphosphoglycerate-independent phosphoglycerate mutase: gpmI (LG3211_0464).
alpha-D-Glucose 6-phosphate <=> beta-D-Fructose 6-phosphate (R02740, EC 5.3.1.9). Catalysed by glucose-6-phosphate isomerase: pgi.
Homogentisate <=> 4-Maleylacetoacetate. Homogentisate + Oxygen <=> 4-Maleylacetoacetate (R02519, EC 1.13.11.5). Catalysed by homogentisate 1,2-dioxygenase: hmgA (LG3211_4239).
4-Maleylacetoacetate <=> 4-Fumarylacetoacetate (R03181, EC 5.2.1.2). Catalysed by maleylacetoacetate isomerase: maiA (LG3211_4197).
3-Fumarylpyruvate <=> Fumarate + Pyruvate. 3-Fumarylpyruvate + H2O <=> Fumarate + Pyruvate (R01085, EC 3.7.1.20). Catalysed by fumarylpyruvate hydrolase: LG3211_1035.
S-(Hydroxymethyl)glutathione <=> S-Formylglutathione. S-(Hydroxymethyl)glutathione + NAD+ <=> S-Formylglutathione + NADH + H+ (R06983, EC 1.1.1.284). Catalysed by S-(hydroxymethyl)glutathione dehydrogenase / alcohol dehydrogenase: LG3211_0541.
S-Formylglutathione <=> Formate. S-Formylglutathione + H2O <=> Formate + Glutathione (R00527, EC 3.1.2.12). Catalysed by S-formylglutathione hydrolase: fghA (LG3211_0542).
D-Gluconic acid <=> 2-Keto-D-gluconic acid. D-Gluconic acid + NADP+ <=> 2-Keto-D-gluconic acid + NADPH + H+ (R01739, EC 1.1.1.215). Catalysed by glyoxylate/hydroxypyruvate/2-ketogluconate reductase: LG3211_2182.
2-Dehydro-3-deoxy-D-gluconate <=> (4S)-4,6-Dihydroxy-2,5-dioxohexanoate. 2-Dehydro-3-deoxy-D-gluconate + NAD+ <=> (4S)-4,6-Dihydroxy-2,5-dioxohexanoate + NADH + H+ (R01542, EC 1.1.1.127). Catalysed by 2-dehydro-3-deoxy-D-gluconate 5-dehydrogenase: kduD (LG3211_4627).
L-Aspartate 4-semialdehyde <=> (2S,4S)-4-Hydroxy-2,3,4,5-tetrahydrodipicolinate. L-Aspartate 4-semialdehyde + Pyruvate <=> (2S,4S)-4-Hydroxy-2,3,4,5-tetrahydrodipicolinate + H2O (R10147, EC 4.3.3.7). Catalysed by 4-hydroxy-tetrahydrodipicolinate synthase: dapA (LG3211_3177).
3-Hydroxypimeloyl-CoA <=> 3-Oxopimeloyl-CoA. 3-Hydroxypimeloyl-CoA + NAD+ <=> 3-Oxopimeloyl-CoA + NADH + H+ (R05305, EC 1.1.1.35). Catalysed by 3-hydroxyacyl-CoA dehydrogenase / enoyl-CoA hydratase / 3-hydroxybutyryl-CoA epimerase: LG3211_1745; 3-hydroxyacyl-CoA dehydrogenase: LG3211_2899.
3-Oxopimeloyl-CoA <=> Glutaryl-CoA. 3-Oxopimeloyl-CoA + CoA <=> Glutaryl-CoA + Acetyl-CoA (R05586, EC 2.3.1.16). Catalysed by acetyl-CoA acyltransferase: LG3211_2900.
Xanthine <=> Urate. Xanthine + NAD+ + H2O <=> Urate + NADH + H+ (R02103, EC 1.17.1.4). Catalysed by xanthine dehydrogenase YagR molybdenum-binding subunit: LG3211_2599; xanthine dehydrogenase YagS FAD-binding subunit: LG3211_2600; xanthine dehydrogenase YagT iron-sulfur-binding subunit: LG3211_2601.
Ammonia <=> L-Glutamine. ATP + L-Glutamate + Ammonia <=> ADP + Orthophosphate + L-Glutamine (R00253, EC 6.3.1.2). Catalysed by glutamine synthetase: glnA (LG3211_0189).
Acrylic acid <=> Acrylamide. Acrylic acid + Ammonia <=> Acrylamide + H2O (R05551, EC 3.5.1.4). Catalysed by amidase: LG3211_1915, pam (LG3211_3733).
3'-Phosphoadenylyl sulfate <=> Adenylyl sulfate. 3'-Phosphoadenylyl sulfate + H2O <=> Adenylyl sulfate + Orthophosphate (R00508, EC 3.1.3.7). Catalysed by 3'(2'), 5'-bisphosphate nucleotidase: cysQ (LG3211_3920).
Sulfite <=> Sulfate. Sulfite + Quinone + H2O <=> Sulfate + Hydroquinone (R11487, EC 1.8.5.6). Catalysed by sulfite dehydrogenase (quinone) subunit SoeA: LG3211_4493; sulfite dehydrogenase (quinone) subunit SoeB: nrfC (LG3211_4495); sulfite dehydrogenase (quinone) subunit SoeC: LG3211_4496.
O-Succinyl-L-homoserine + Hydrogen sulfide <=> L-Homocysteine + Succinate (R01288, EC 2.5.1.48). Catalysed by cystathionine gamma-synthase: metB (LG3211_1146).
Thiosulfate <=> Sulfite. Thiosulfate + Cyanide ion <=> Sulfite + Thiocyanate (R01931, EC 2.8.1.1). Catalysed by thiosulfate/3-mercaptopyruvate sulfurtransferase: LG3211_3272.
D-Glucose 1-phosphate <=> UDP-glucose. UTP + D-Glucose 1-phosphate <=> Diphosphate + UDP-glucose (R00289, EC 2.7.7.9). Catalysed by UTP--glucose-1-phosphate uridylyltransferase: galU (LG3211_2906).
UDP-glucose <=> UDP-glucuronate. UDP-glucose + H2O + 2 NAD+ <=> UDP-glucuronate + 2 NADH + 2 H+ (R00286, EC 1.1.1.22). Catalysed by UDPglucose 6-dehydrogenase: LG3211_2702.
Ethanol <=> Acetaldehyde. Ethanol + NADP+ <=> Acetaldehyde + NADPH + H+ (R00746, EC 1.1.1.2). Catalysed by alcohol dehydrogenase (NADP+): adhC2 (LG3211_0699).
Ethanol <=> Acetaldehyde. Ethanol + NAD+ <=> Acetaldehyde + NADH + H+ (R00754, EC 1.1.1.1). Catalysed by S-(hydroxymethyl)glutathione dehydrogenase / alcohol dehydrogenase: LG3211_0541; alcohol dehydrogenase, propanol-preferring: adhA (LG3211_2277).
D-Fructose 1-phosphate <=> Glycerone phosphate. D-Fructose 1-phosphate <=> Glycerone phosphate + D-Glyceraldehyde (R02568, EC 4.1.2.13). Catalysed by fructose-bisphosphate aldolase, class I: fbab.
alpha-D-Glucose <=> beta-D-Glucose (R01602, EC 5.1.3.3). Catalysed by aldose 1-epimerase: LG3211_0297.
D-Glucono-1,5-lactone <=> D-Gluconic acid. D-Glucono-1,5-lactone + H2O <=> D-Gluconic acid (R01519, EC 3.1.1.17). Catalysed by gluconolactonase: LG3211_0619.
beta-D-Glucose <=> beta-D-Glucose 6-phosphate. ATP + beta-D-Glucose <=> ADP + beta-D-Glucose 6-phosphate (R01600, EC 2.7.1.2). Catalysed by glucokinase: LG3211_0172, glk (LG3211_2769), glk (LG3211_3659).
alpha-D-Glucose <=> alpha-D-Glucose 6-phosphate. ATP + alpha-D-Glucose <=> ADP + alpha-D-Glucose 6-phosphate (R01786, EC 2.7.1.2). Catalysed by glucokinase: LG3211_0172, glk.
D-Glucose 1-phosphate <=> alpha-D-Glucose 6-phosphate (R00959, EC 5.4.2.2). Catalysed by phosphoglucomutase: pgm (LG3211_2489); phosphomannomutase / phosphoglucomutase: LG3211_0444.
Butanoyl-CoA <=> Crotonoyl-CoA. Butanoyl-CoA + NAD+ <=> Crotonoyl-CoA + NADH + H+ (R01171, EC 1.3.1.44). Catalysed by enoyl-[acyl-carrier protein] reductase / trans-2-enoyl-CoA reductase (NAD+): LG3211_4444.
myo-Inositol <=> 2,4,6/3,5-Pentahydroxycyclohexanone. myo-Inositol + NAD+ <=> 2,4,6/3,5-Pentahydroxycyclohexanone + NADH + H+ (R01183, EC 1.1.1.18). Catalysed by myo-inositol 2-dehydrogenase / D-chiro-inositol 1-dehydrogenase: LG3211_2591.
Benzoyl phosphate <=> Benzoate. Benzoyl phosphate + H2O <=> Benzoate + Orthophosphate (R01421, EC 3.6.1.7). Catalysed by acylphosphatase: LG3211_3804.
Pyridoxamine <=> Pyridoxal. Pyridoxamine + H2O + Oxygen <=> Pyridoxal + Ammonia + Hydrogen peroxide (R01710, EC 1.4.3.5). Catalysed by pyridoxamine 5'-phosphate oxidase: pdxH (LG3211_1184).
Pyridoxine <=> Pyridoxal. Pyridoxine + Oxygen <=> Pyridoxal + Hydrogen peroxide (R01711, EC 1.4.3.5). Catalysed by pyridoxamine 5'-phosphate oxidase: pdxH.
L-Homoserine <=> O-Phospho-L-homoserine. ATP + L-Homoserine <=> ADP + O-Phospho-L-homoserine (R01771, EC 2.7.1.39). Catalysed by homoserine kinase: thrB (LG3211_0880).
O-Phospho-L-homoserine <=> L-Threonine. O-Phospho-L-homoserine + H2O <=> L-Threonine + Orthophosphate (R01466, EC 4.2.3.1). Catalysed by threonine synthase: thrC (LG3211_0879).
L-Threonine <=> Glycine. L-Threonine <=> Glycine + Acetaldehyde (R00751, EC 4.1.2.48). Catalysed by threonine aldolase: LG3211_1716.
L-Homoserine <=> L-Aspartate 4-semialdehyde. L-Homoserine + NAD+ <=> L-Aspartate 4-semialdehyde + NADH + H+ (R01773, EC 1.1.1.3). Catalysed by homoserine dehydrogenase: LG3211_1147; bifunctional aspartokinase / homoserine dehydrogenase 1: akhSDH1.
L-Homoserine <=> L-Aspartate 4-semialdehyde. L-Homoserine + NADP+ <=> L-Aspartate 4-semialdehyde + NADPH + H+ (R01775, EC 1.1.1.3). Catalysed by homoserine dehydrogenase: LG3211_1147; bifunctional aspartokinase / homoserine dehydrogenase 1: akhSDH1.
L-Homoserine <=> O-Succinyl-L-homoserine. Succinyl-CoA + L-Homoserine <=> CoA + O-Succinyl-L-homoserine (R01777, EC 2.3.1.46). Catalysed by homoserine O-acetyltransferase/O-succinyltransferase: LG3211_1145, metX (LG3211_2830).
Pectate <=> 4-(4-Deoxy-alpha-D-gluc-4-enuronosyl)-D-galacturonate. Pectate <=> 4-(4-Deoxy-alpha-D-gluc-4-enuronosyl)-D-galacturonate + Pectate (R02361, EC 4.2.2.2). Catalysed by pectate lyase: LG3211_0301; pectate lyase: LG3211_0302.
epsilon-Caprolactone <=> 6-Hydroxyhexanoic acid. epsilon-Caprolactone + H2O <=> 6-Hydroxyhexanoic acid (R03751, EC 3.1.1.17). Catalysed by gluconolactonase: LG3211_0619.
N-Succinyl-LL-2,6-diaminoheptanedioate <=> LL-2,6-Diaminoheptanedioate. N-Succinyl-LL-2,6-diaminoheptanedioate + H2O <=> Succinate + LL-2,6-Diaminoheptanedioate (R02734, EC 3.5.1.18). Catalysed by succinyl-diaminopimelate desuccinylase: dapE (LG3211_3308).
LL-2,6-Diaminoheptanedioate <=> meso-2,6-Diaminoheptanedioate (R02735, EC 5.1.1.7). Catalysed by diaminopimelate epimerase: dapF (LG3211_4482).
meso-2,6-Diaminoheptanedioate <=> L-Lysine. meso-2,6-Diaminoheptanedioate <=> L-Lysine + CO2 (R00451, EC 4.1.1.20). Catalysed by bifunctional diaminopimelate decarboxylase / aspartate kinase: LG3211_3707.
3-Hydroxy-3-(4-methylpent-3-en-1-yl)glutaryl-CoA <=> 7-Methyl-3-oxo-6-octenoyl-CoA. 3-Hydroxy-3-(4-methylpent-3-en-1-yl)glutaryl-CoA <=> 7-Methyl-3-oxo-6-octenoyl-CoA + Acetate (R08090, EC 4.1.3.4). Catalysed by hydroxymethylglutaryl-CoA lyase: hmgCL (LG3211_2016).
7-Methyl-3-oxo-6-octenoyl-CoA <=> 5-Methylhex-4-enoyl-CoA + Acetyl-CoA. 7-Methyl-3-oxo-6-octenoyl-CoA + CoA <=> 5-Methylhex-4-enoyl-CoA + Acetyl-CoA (R08091, EC 2.3.1.16). Catalysed by acetyl-CoA acyltransferase: LG3211_2900.
(2E)-5-Methylhexa-2,4-dienoyl-CoA <=> 3-Hydroxy-5-methylhex-4-enoyl-CoA. (2E)-5-Methylhexa-2,4-dienoyl-CoA + H2O <=> 3-Hydroxy-5-methylhex-4-enoyl-CoA (R08093, EC 4.2.1.17). Catalysed by 3-hydroxyacyl-CoA dehydrogenase / enoyl-CoA hydratase / 3-hydroxybutyryl-CoA epimerase: LG3211_1745.
3-Hydroxy-5-methylhex-4-enoyl-CoA <=> 5-Methyl-3-oxo-4-hexenoyl-CoA. 3-Hydroxy-5-methylhex-4-enoyl-CoA + NAD+ <=> 5-Methyl-3-oxo-4-hexenoyl-CoA + NADH + H+ (R08094, EC 1.1.1.35). Catalysed by 3-hydroxyacyl-CoA dehydrogenase / enoyl-CoA hydratase / 3-hydroxybutyryl-CoA epimerase: LG3211_1745.
5-Methyl-3-oxo-4-hexenoyl-CoA <=> 3-Methylcrotonyl-CoA. 5-Methyl-3-oxo-4-hexenoyl-CoA + CoA <=> 3-Methylcrotonyl-CoA + Acetyl-CoA (R08095, EC 2.3.1.16). Catalysed by acetyl-CoA acyltransferase: LG3211_2900.
O-Phospho-L-serine <=> 3-Phosphonooxypyruvate. O-Phospho-L-serine + 2-Oxoglutarate <=> 3-Phosphonooxypyruvate + L-Glutamate (R04173, EC 2.6.1.52). Catalysed by phosphoserine aminotransferase: serC (LG3211_2993).
2,3,4,5-Tetrahydrodipicolinate <=> (2S,4S)-4-Hydroxy-2,3,4,5-tetrahydrodipicolinate. 2,3,4,5-Tetrahydrodipicolinate + NAD+ + H2O <=> (2S,4S)-4-Hydroxy-2,3,4,5-tetrahydrodipicolinate + NADH + H+ (R04198, EC 1.17.1.8). Catalysed by 4-hydroxy-tetrahydrodipicolinate reductase: dapB (LG3211_2312).
2,3,4,5-Tetrahydrodipicolinate <=> (2S,4S)-4-Hydroxy-2,3,4,5-tetrahydrodipicolinate. 2,3,4,5-Tetrahydrodipicolinate + NADP+ + H2O <=> (2S,4S)-4-Hydroxy-2,3,4,5-tetrahydrodipicolinate + NADPH + H+ (R04199, EC 1.17.1.8). Catalysed by 4-hydroxy-tetrahydrodipicolinate reductase: dapB.
2,3,4,5-Tetrahydrodipicolinate <=> N-Succinyl-2-L-amino-6-oxoheptanedioate. Succinyl-CoA + 2,3,4,5-Tetrahydrodipicolinate + H2O <=> CoA + N-Succinyl-2-L-amino-6-oxoheptanedioate (R04365, EC 2.3.1.117). Catalysed by 2,3,4,5-tetrahydropyridine-2,6-dicarboxylate N-succinyltransferase: dapD (LG3211_3311).
N-Succinyl-LL-2,6-diaminoheptanedioate <=> N-Succinyl-2-L-amino-6-oxoheptanedioate. N-Succinyl-LL-2,6-diaminoheptanedioate + 2-Oxoglutarate <=> N-Succinyl-2-L-amino-6-oxoheptanedioate + L-Glutamate (R04475, EC 2.6.1.17). Catalysed by acetylornithine/N-succinyldiaminopimelate aminotransferase: LG3211_0917.
trans-3-Chloro-2-propene-1-ol <=> trans-3-Chloroallyl aldehyde. trans-3-Chloro-2-propene-1-ol + NAD+ <=> trans-3-Chloroallyl aldehyde + NADH + H+ (R05233, EC 1.1.1.1). Catalysed by S-(hydroxymethyl)glutathione dehydrogenase / alcohol dehydrogenase: LG3211_0541; alcohol dehydrogenase, propanol-preferring: adhA.
cis-3-Chloro-2-propene-1-ol <=> cis-3-Chloroallyl aldehyde. cis-3-Chloro-2-propene-1-ol + NAD+ <=> cis-3-Chloroallyl aldehyde + NADH + H+ (R05234, EC 1.1.1.1). Catalysed by S-(hydroxymethyl)glutathione dehydrogenase / alcohol dehydrogenase: LG3211_0541; alcohol dehydrogenase, propanol-preferring: adhA.
Benzoylacetyl-CoA <=> Benzoyl-CoA. Benzoylacetyl-CoA + CoA <=> Benzoyl-CoA + Acetyl-CoA (R05506, EC 2.3.1.16). Catalysed by acetyl-CoA acyltransferase: LG3211_2900.
Phenylpropanoate <=> cis-3-(Carboxy-ethyl)-3,5-cyclo-hexadiene-1,2-diol. Phenylpropanoate + Oxygen + NADH + H+ <=> cis-3-(Carboxy-ethyl)-3,5-cyclo-hexadiene-1,2-diol + NAD+ (R06782, EC 1.14.12.19). Catalysed by 3-phenylpropionate/trans-cinnamate dioxygenase ferredoxin component: bnzC.
4-Hydroxyphenacyl alcohol <=> 4-Hydroxybenzoate. 4-Hydroxyphenacyl alcohol + Oxygen <=> 4-Hydroxybenzoate + Formate (R01305, EC 1.13.11.41). Catalysed by 2,4'-dihydroxyacetophenone dioxygenase: LG3211_4974.
1-Hydroxymethylnaphthalene <=> 1-Naphthaldehyde. 1-Hydroxymethylnaphthalene + NAD+ <=> 1-Naphthaldehyde + NADH + H+ (R06917, EC 1.1.1.1). Catalysed by S-(hydroxymethyl)glutathione dehydrogenase / alcohol dehydrogenase: LG3211_0541; alcohol dehydrogenase, propanol-preferring: adhA.
(2-Naphthyl)methanol <=> 2-Naphthaldehyde. (2-Naphthyl)methanol + NAD+ <=> 2-Naphthaldehyde + NADH + H+ (R06927, EC 1.1.1.1). Catalysed by S-(hydroxymethyl)glutathione dehydrogenase / alcohol dehydrogenase: LG3211_0541; alcohol dehydrogenase, propanol-preferring: adhA.
2-Phenylacetamide <=> Phenylacetic acid. 2-Phenylacetamide + H2O <=> Phenylacetic acid + Ammonia (R02540, EC 3.5.1.4). Catalysed by amidase: LG3211_1915, pam.
Benzamide <=> Benzoate. Benzamide + H2O <=> Benzoate + Ammonia (R05590, EC 3.5.1.4). Catalysed by amidase: LG3211_1915, pam.
Trinitrotoluene <=> 4-Hydroxylamino-2,6-dinitrotoluene. Trinitrotoluene + 2 NADPH + 2 H+ <=> 4-Hydroxylamino-2,6-dinitrotoluene + 2 NADP+ + H2O (R08014, EC 1.-.-.-). Catalysed by N-ethylmaleimide reductase: LG3211_5375.
Trinitrotoluene <=> 4-Hydroxylamino-2,6-dinitrotoluene. Trinitrotoluene + 2 NADH + 2 H+ <=> 4-Hydroxylamino-2,6-dinitrotoluene + 2 NAD+ + H2O (R08017, EC 1.-.-.-). Catalysed by N-ethylmaleimide reductase: LG3211_5375.
Trinitrotoluene <=> 2-Hydroxylamino-4,6-dinitrotoluene. Trinitrotoluene + 2 NADH + 2 H+ <=> 2-Hydroxylamino-4,6-dinitrotoluene + 2 NAD+ + H2O (R08042, EC 1.-.-.-). Catalysed by N-ethylmaleimide reductase: LG3211_5375.
Links (R)-(+)-Citronellal and Citronellate. (R)-(+)-Citronellal + NAD+ + H2O <=> Citronellate + NADH + H+ (R08087, EC 1.2.1.-). Catalysed by citronellol/citronellal dehydrogenase: LG3211_0914.
Links (S)-(-)-Citronellal and Citronellate. (S)-(-)-Citronellal + NAD+ + H2O <=> Citronellate + NADH + H+ (R08096, EC 1.2.1.-). Catalysed by citronellol/citronellal dehydrogenase: LG3211_0914.
1D-chiro-Inositol <=> 1-Keto-D-chiro-inositol. 1D-chiro-Inositol + NAD+ <=> 1-Keto-D-chiro-inositol + NADH + H+ (R09951, EC 1.1.1.369). Catalysed by myo-inositol 2-dehydrogenase / D-chiro-inositol 1-dehydrogenase: LG3211_2591.
Links beta-Citronellol and (R)-(+)-Citronellal. beta-Citronellol + NAD+ <=> (R)-(+)-Citronellal + NADH + H+ (R10125, EC 1.1.1.-). Catalysed by citronellol/citronellal dehydrogenase: LG3211_0914.
Links (-)-Citronellol and (S)-(-)-Citronellal. (-)-Citronellol + NAD+ <=> (S)-(-)-Citronellal + NADH + H+ (R10126, EC 1.1.1.-). Catalysed by citronellol/citronellal dehydrogenase: LG3211_0914.
2-Aminoethylphosphonate <=> Phosphonoacetaldehyde. 2-Aminoethylphosphonate + Oxygen + H2O <=> Phosphonoacetaldehyde + Ammonia + Hydrogen peroxide (R13389, EC 1.5.3.27). Catalysed by 2-(methylaminoethyl)phosphonate oxidase: LG3211_1256.
3,24-Dioxocholest-4-en-26-oyl-CoA <=> 3-Oxochol-4-en-24-oyl-CoA. 3,24-Dioxocholest-4-en-26-oyl-CoA + CoA <=> 3-Oxochol-4-en-24-oyl-CoA + Propanoyl-CoA (R13467, EC 2.3.1.16). Catalysed by acetyl-CoA acyltransferase: LG3211_2900.
3,22-Dioxochol-4-en-24-oyl-CoA <=> 3-Oxopregnene-20-carboxyl-CoA. 3,22-Dioxochol-4-en-24-oyl-CoA + CoA <=> 3-Oxopregnene-20-carboxyl-CoA + Acetyl-CoA (R13471, EC 2.3.1.16). Catalysed by acetyl-CoA acyltransferase: LG3211_2900.
3-[(3aS,4S,5R,7aS)-5-Hydroxy-7a-methyl-1-oxooctahydro-1H-inden-4-yl]-3-oxopropanoyl-CoA <=> (3aS,4S,5R,7aS)-5-Hydroxy-7a-methyl-1-oxooctahydro-1H-indene-4-carboxyl-CoA + Acetyl-CoA. 3-[(3aS,4S,5R,7aS)-5-Hydroxy-7a-methyl-1-oxooctahydro-1H-inden-4-yl]-3-oxopropanoyl-CoA + CoA <=> (3aS,4S,5R,7aS)-5-Hydroxy-7a-methyl-1-oxooctahydro-1H-indene-4-carboxyl-CoA + Acetyl-CoA (R13479, EC 2.3.1.16). Catalysed by acetyl-CoA acyltransferase: LG3211_2900.
9-Carboxy-6-methyl-3,7-dioxononanoyl-CoA <=> 7-Carboxy-4-methyl-5-oxoheptanoyl-CoA. 9-Carboxy-6-methyl-3,7-dioxononanoyl-CoA + CoA <=> 7-Carboxy-4-methyl-5-oxoheptanoyl-CoA + Acetyl-CoA (R13483, EC 2.3.1.16). Catalysed by acetyl-CoA acyltransferase: LG3211_2900.

Other genes on the map:
LG3211_4626: kduI/IolB family protein [K01815; EC 5.3.1.17]

Name of this pathway: Microbial metabolism in diverse environments - Lysobacter gummosus
KEGG pathway lgu01120

Modules complete in this genome:
Pentose phosphate pathway (Pentose phosphate cycle) (M00004)
Pentose phosphate pathway, oxidative phase, glucose-6P => ribulose-5P (M00006)
Pentose phosphate pathway, non-oxidative phase, fructose-6P => ribose-5P (M00007)
Entner-Doudoroff pathway, glucose-6P => glyceraldehyde-3P + pyruvate (M00008)
Assimilatory sulfate reduction, sulfate => H2S (M00176)
Assimilatory nitrate reduction, nitrate => ammonia (M00531)
CAM (Crassulacean acid metabolism), dark (M00168)
Methylcitrate cycle (M00982)
